Pathway: Metabolic pathways - Staphylococcus succinus (part 4 of 4)
KEGG pathway ssuc01100
Organism: Staphylococcus succinus (Prokaryotes > Bacteria > Bacilli > Staphylococcus)
The steps and any description are KEGG's general ones. This genome's genes are matched to them by orthology.
Only part of this genome's gene assignments is listed here.

[Further reactions]
Xanthine <=> Xanthosine 5'-phosphate. Xanthosine 5'-phosphate + Diphosphate <=> Xanthine + 5-Phospho-alpha-D-ribose 1-diphosphate (R02142, EC 2.4.2.22, 2.4.2.8). Catalysed by hypoxanthine phosphoribosyltransferase: hpt; xanthine phosphoribosyltransferase: xpt.
Xanthosine <=> Xanthine. Xanthosine + Orthophosphate <=> Xanthine + alpha-D-Ribose 1-phosphate (R02297, EC 2.4.2.1). Catalysed by purine-nucleoside phosphorylase: deoD.
Deoxyguanosine <=> Guanine. Deoxyguanosine + Orthophosphate <=> Guanine + 2-Deoxy-D-ribose 1-phosphate (R01969, EC 2.4.2.1). Catalysed by purine-nucleoside phosphorylase: deoD.
Tetrahydrofolate <=> 10-Formyltetrahydrofolate. 10-Formyltetrahydrofolate + H2O <=> Formate + Tetrahydrofolate (R00944, EC 3.5.1.10). Catalysed by formyltetrahydrofolate deformylase: purU (ACSSAF_05060).
Tetrahydrofolate <=> 10-Formyltetrahydrofolate. L-Methionyl-tRNA + 10-Formyltetrahydrofolate <=> Tetrahydrofolate + N-Formylmethionyl-tRNA (R03940, EC 2.1.2.9). Catalysed by methionyl-tRNA formyltransferase: fmt (ACSSAF_08530).
Tetrahydrofolate <=> 5,10-Methenyltetrahydrofolate. 5'-Phosphoribosylglycinamide + 5,10-Methenyltetrahydrofolate + H2O <=> 5'-Phosphoribosyl-N-formylglycinamide + Tetrahydrofolate (R04326, EC 2.1.2.2). Catalysed by phosphoribosylglycinamide formyltransferase 1: purN.
Adenosine <=> Adenine. Adenosine + Orthophosphate <=> Adenine + alpha-D-Ribose 1-phosphate (R01561, EC 2.4.2.1). Catalysed by purine-nucleoside phosphorylase: deoD.
dATP <=> dADP. dATP + Pyruvate <=> dADP + Phosphoenolpyruvate (R01138, EC 2.7.1.40). Catalysed by pyruvate kinase: pyk.
Deoxyadenosine <=> Deoxyinosine. Deoxyadenosine + H2O <=> Deoxyinosine + Ammonia (R02556, EC 3.5.4.4). Catalysed by adenosine deaminase: add.
Deoxyadenosine <=> Adenine. Deoxyadenosine + Orthophosphate <=> Adenine + 2-Deoxy-D-ribose 1-phosphate (R02557, EC 2.4.2.1). Catalysed by purine-nucleoside phosphorylase: deoD.
Hypoxanthine <=> Deoxyinosine. Deoxyinosine + Orthophosphate <=> Hypoxanthine + 2-Deoxy-D-ribose 1-phosphate (R02748, EC 2.4.2.1). Catalysed by purine-nucleoside phosphorylase: deoD.
IMP <=> Hypoxanthine. IMP + Diphosphate <=> Hypoxanthine + 5-Phospho-alpha-D-ribose 1-diphosphate (R01132, EC 2.4.2.8). Catalysed by hypoxanthine phosphoribosyltransferase: hpt.
IMP <=> GMP. IMP + Ammonia + NADP+ <=> GMP + NADPH + H+ (R01134, EC 1.7.1.7). Catalysed by GMP reductase: guaC (ACSSAF_07925).
Dimethylallyl diphosphate <=> tRNA containing 6-isopentenyladenosine. Dimethylallyl diphosphate + tRNA adenine <=> Diphosphate + tRNA containing 6-isopentenyladenosine (R01122, EC 2.5.1.75). Catalysed by tRNA dimethylallyltransferase: miaA (ACSSAF_08050).
3-Methyl-2-oxobutanoic acid <=> [Dihydrolipoyllysine-residue (2-methylpropanoyl)transferase] S-(2-methylpropanoyl)dihydrolipoyllysine. 3-Methyl-2-oxobutanoic acid + Enzyme N6-(lipoyl)lysine <=> [Dihydrolipoyllysine-residue (2-methylpropanoyl)transferase] S-(2-methylpropanoyl)dihydrolipoyllysine + CO2 (R01701, EC 1.2.4.4). Catalysed by 2-oxoisovalerate dehydrogenase E1 component subunit alpha: ACSSAF_06910.
2-Oxobutanoate <=> 2-(alpha-Hydroxypropyl)thiamine diphosphate. 2-Oxobutanoate + Thiamin diphosphate <=> 2-(alpha-Hydroxypropyl)thiamine diphosphate + CO2 (R10996, EC 1.2.4.4). Catalysed by 2-oxoisovalerate dehydrogenase E1 component subunit alpha: ACSSAF_06910.
2-(alpha-Hydroxypropyl)thiamine diphosphate <=> Enzyme N6-(S-propyldihydrolipoyl)lysine. 2-(alpha-Hydroxypropyl)thiamine diphosphate + Enzyme N6-(lipoyl)lysine <=> Enzyme N6-(S-propyldihydrolipoyl)lysine + Thiamin diphosphate (R10997, EC 1.2.4.4). Catalysed by 2-oxoisovalerate dehydrogenase E1 component subunit alpha: ACSSAF_06910.
(S)-3-Methyl-2-oxopentanoic acid <=> [Dihydrolipoyllysine-residue (2-methylpropanoyl)transferase] S-(2-methylbutanoyl)dihydrolipoyllysine. (S)-3-Methyl-2-oxopentanoic acid + Enzyme N6-(lipoyl)lysine <=> [Dihydrolipoyllysine-residue (2-methylpropanoyl)transferase] S-(2-methylbutanoyl)dihydrolipoyllysine + CO2 (R04225, EC 1.2.4.4). Catalysed by 2-oxoisovalerate dehydrogenase E1 component subunit alpha: ACSSAF_06910.
(S)-2-Methylbutanoyl-CoA <=> [Dihydrolipoyllysine-residue (2-methylpropanoyl)transferase] S-(2-methylbutanoyl)dihydrolipoyllysine. (S)-2-Methylbutanoyl-CoA + Enzyme N6-(dihydrolipoyl)lysine <=> CoA + [Dihydrolipoyllysine-residue (2-methylpropanoyl)transferase] S-(2-methylbutanoyl)dihydrolipoyllysine (R03174, EC 2.3.1.168). Catalysed by 2-oxoisovalerate dehydrogenase E2 component (dihydrolipoyl transacylase): ACSSAF_06920.
alpha-D-Glucose <=> D-Fructose (R00878, EC 5.3.1.5). Catalysed by xylose isomerase: xylA (ACSSAF_01110).
D-Fructose 1-phosphate <=> Glycerone phosphate. D-Fructose 1-phosphate <=> Glycerone phosphate + D-Glyceraldehyde (R02568, EC 4.1.2.13). Catalysed by fructose-bisphosphate aldolase, class II: fdaB.
D-Fructose 1-phosphate <=> D-Fructose 1,6-bisphosphate. ATP + D-Fructose 1-phosphate <=> ADP + D-Fructose 1,6-bisphosphate (R13203, EC 2.7.1.56). Catalysed by 1-phosphofructokinase: pfkB (ACSSAF_10685).
alpha-D-Glucose 6-phosphate <=> alpha-D-Glucose. Protein N(pi)-phospho-L-histidine + D-Glucose <=> Protein histidine + alpha-D-Glucose 6-phosphate (R02738, EC 2.7.1.199). Catalysed by glucose PTS system EIICBA or EIICB component: ptsG (ACSSAF_01905).
Cytidine <=> Uridine. Cytidine + H2O <=> Uridine + Ammonia (R01878, EC 3.5.4.5). Catalysed by cytidine deaminase: cdd (ACSSAF_06300).
CMP <=> Cytidine. ATP + Cytidine <=> ADP + CMP (R00513, EC 2.7.1.48). Catalysed by uridine kinase: udk (ACSSAF_06115).
CMP <=> Cytidine. UTP + Cytidine <=> UDP + CMP (R00516). Catalysed by uridine kinase: udk.
CMP <=> Cytidine. GTP + Cytidine <=> GDP + CMP (R00517, EC 2.7.1.48). Catalysed by uridine kinase: udk.
CMP <=> Cytidine. dATP + Cytidine <=> dADP + CMP (R01548). Catalysed by uridine kinase: udk.
CMP <=> Cytidine. dGTP + Cytidine <=> dGDP + CMP (R02091). Catalysed by uridine kinase: udk.
CMP <=> Cytidine. dCTP + Cytidine <=> dCDP + CMP (R02371). Catalysed by uridine kinase: udk.
CMP <=> Cytidine. dUTP + Cytidine <=> dUDP + CMP (R02372). Catalysed by uridine kinase: udk.
CDP <=> CMP. ATP + CMP <=> ADP + CDP (R00512, EC 2.7.4.25). Catalysed by CMP/dCMP kinase: cmk (ACSSAF_07070).
dCTP <=> dUTP. dCTP + H2O <=> dUTP + Ammonia (R02325, EC 3.5.4.13). Catalysed by dCTP deaminase: dcd (ACSSAF_01460).
dUDP <=> dUMP. ATP + dUMP <=> ADP + dUDP (R02098, EC 2.7.4.9). Catalysed by dTMP kinase: tmk.
D-Lysine <=> 6-Amino-2-oxohexanoate. D-Lysine + 2-Oxo acid <=> 6-Amino-2-oxohexanoate + D-Amino acid (R02851, EC 2.6.1.21). Catalysed by D-alanine transaminase: dat.
L-Serine <=> 5,10-Methylenetetrahydromethanopterin. L-Serine + 5,6,7,8-Tetrahydromethanopterin <=> 5,10-Methylenetetrahydromethanopterin + Glycine + H2O (R09099, EC 2.1.2.1). Catalysed by glycine hydroxymethyltransferase: glyA.
Uroporphyrinogen I <=> Coproporphyrinogen I. Uroporphyrinogen I <=> Coproporphyrinogen I + 4 CO2 (R04972, EC 4.1.1.37). Catalysed by uroporphyrinogen decarboxylase: hemE.
Heme <=> Heme O. Heme + H2O + trans,trans-Farnesyl diphosphate <=> Heme O + Diphosphate (R07411, EC 2.5.1.141). Catalysed by heme o synthase: cyoE (ACSSAF_08960).
Hydroxyproline <=> L-1-Pyrroline-3-hydroxy-5-carboxylate. Hydroxyproline + NAD+ <=> L-1-Pyrroline-3-hydroxy-5-carboxylate + NADH + H+ (R03291, EC 1.5.1.2). Catalysed by pyrroline-5-carboxylate reductase: proC.
Hydroxyproline <=> L-1-Pyrroline-3-hydroxy-5-carboxylate. Hydroxyproline + NADP+ <=> L-1-Pyrroline-3-hydroxy-5-carboxylate + NADPH + H+ (R03293, EC 1.5.1.2). Catalysed by pyrroline-5-carboxylate reductase: proC.
alpha-D-Ribose 1-phosphate <=> D-Ribose 5-phosphate (R01057, EC 5.4.2.7). Catalysed by phosphopentomutase: deoB (ACSSAF_03855).
UMP <=> Uracil. UMP + Diphosphate <=> Uracil + 5-Phospho-alpha-D-ribose 1-diphosphate (R00966, EC 2.4.2.9). Catalysed by uracil phosphoribosyltransferase: upp (ACSSAF_03975); pyrimidine operon attenuation protein / uracil phosphoribosyltransferase: pyrR (ACSSAF_08645).
UMP <=> Uridine. UTP + Uridine <=> UDP + UMP (R00967). Catalysed by uridine kinase: udk.
UMP <=> Uridine. GTP + Uridine <=> GDP + UMP (R00968, EC 2.7.1.48). Catalysed by uridine kinase: udk.
UMP <=> Uridine. ITP + Uridine <=> IDP + UMP (R00970). Catalysed by uridine kinase: udk.
UMP <=> Uridine. dGTP + Uridine <=> dGDP + UMP (R01880). Catalysed by uridine kinase: udk.
UMP <=> Uridine. dTTP + Uridine <=> dTDP + UMP (R02097). Catalysed by uridine kinase: udk.
UMP <=> Uridine. dCTP + Uridine <=> dCDP + UMP (R02327). Catalysed by uridine kinase: udk.
UMP <=> Uridine. dUTP + Uridine <=> dUDP + UMP (R02332). Catalysed by uridine kinase: udk.
Thiamin diphosphate <=> Thiamin monophosphate. Thiamin diphosphate + H2O <=> Thiamin monophosphate + Orthophosphate (R00615, EC 3.6.1.-). Catalysed by ribosome biogenesis GTPase / thiamine phosphate phosphatase: rsgA.
2,4,6/3,5-Pentahydroxycyclohexanone <=> 3D-3,5/4-Trihydroxycyclohexane-1,2-dione. 2,4,6/3,5-Pentahydroxycyclohexanone <=> 3D-3,5/4-Trihydroxycyclohexane-1,2-dione + H2O (R02782, EC 4.2.1.44). Catalysed by inosose dehydratase: iolE (ACSSAF_12810), iolE (ACSSAF_13105).
Links Menaquinol and Menaquinone. 2 Menaquinol + Oxygen + n H+ <=> 2 Menaquinone + 2 H2O + n H+ (R09492, EC 7.1.1.5). Catalysed by cytochrome aa3-600 menaquinol oxidase subunit III: qoxC (ACSSAF_09245); cytochrome aa3-600 menaquinol oxidase subunit IV: qoxD (ACSSAF_09250).
L-Homocysteine <=> L-Methionine. S-Methyl-L-methionine + L-Homocysteine <=> 2 L-Methionine (R11063, EC 2.1.1.10). Catalysed by homocysteine S-methyltransferase: mmuM (ACSSAF_11420).
UDP-N-acetylmuramoyl-L-alanyl-gamma-D-glutamyl-meso-2,6-diaminopimelate <=> UDP-N-acetylmuramoyl-L-alanyl-D-glutamyl-6-carboxy-L-lysyl-D-alanyl-D-alanine. ATP + UDP-N-acetylmuramoyl-L-alanyl-gamma-D-glutamyl-meso-2,6-diaminopimelate + D-Alanyl-D-alanine <=> ADP + Orthophosphate + UDP-N-acetylmuramoyl-L-alanyl-D-glutamyl-6-carboxy-L-lysyl-D-alanyl-D-alanine (R04617, EC 6.3.2.10). Catalysed by UDP-N-acetylmuramoyl-tripeptide--D-alanyl-D-alanine ligase: ACSSAF_04120.
UDP-N-acetylmuramoyl-L-alanyl-D-glutamyl-6-carboxy-L-lysyl-D-alanyl-D-alanine <=> Undecaprenyl-diphospho-N-acetylmuramoyl-L-alanyl-D-glutamyl-meso-2,6-diaminopimeloyl-D-alanyl-D-alanine. UDP-N-acetylmuramoyl-L-alanyl-D-glutamyl-6-carboxy-L-lysyl-D-alanyl-D-alanine + di-trans,poly-cis-Undecaprenyl phosphate <=> UMP + Undecaprenyl-diphospho-N-acetylmuramoyl-L-alanyl-D-glutamyl-meso-2,6-diaminopimeloyl-D-alanyl-D-alanine (R05630, EC 2.7.8.13). Catalysed by phospho-N-acetylmuramoyl-pentapeptide-transferase: mraY (ACSSAF_08735).
L-Arabinose <=> L-Ribulose (R01761, EC 5.3.1.4). Catalysed by L-arabinose isomerase: araA (ACSSAF_01095).
Nicotinate D-ribonucleotide <=> Nicotinate. Nicotinate D-ribonucleotide + Diphosphate + ADP + Orthophosphate <=> Nicotinate + 5-Phospho-alpha-D-ribose 1-diphosphate + ATP + H2O + H+ (R01724, EC 6.3.4.21). Catalysed by nicotinate phosphoribosyltransferase: ACSSAF_04530.
Nicotinate D-ribonucleoside <=> Nicotinate. Nicotinate D-ribonucleoside + Orthophosphate <=> Nicotinate + alpha-D-Ribose 1-phosphate + H+ (R02295, EC 2.4.2.1). Catalysed by purine-nucleoside phosphorylase: deoD.
dGDP <=> dGTP. dGTP + Pyruvate <=> dGDP + Phosphoenolpyruvate (R01858, EC 2.7.1.40). Catalysed by pyruvate kinase: pyk.
dGDP <=> dGMP. ATP + dGMP <=> ADP + dGDP (R02090, EC 2.7.4.8). Catalysed by guanylate kinase: gmk.
dCDP <=> dCMP. ATP + dCMP <=> ADP + dCDP (R01665, EC 2.7.4.25). Catalysed by CMP/dCMP kinase: cmk.
Links Enzyme N6-(lipoyl)lysine + 4-Methyl-2-oxopentanoate and [Dihydrolipoyllysine-residue (2-methylpropanoyl)transferase] S-(3-methylbutanoyl)dihydrolipoyllysine. 4-Methyl-2-oxopentanoate + Enzyme N6-(lipoyl)lysine <=> [Dihydrolipoyllysine-residue (2-methylpropanoyl)transferase] S-(3-methylbutanoyl)dihydrolipoyllysine + CO2 (R01702, EC 1.2.4.4). Catalysed by 2-oxoisovalerate dehydrogenase E1 component subunit alpha: ACSSAF_06910.
L-Alanine <=> Pyruvate. L-Alanine + NAD+ + H2O <=> Pyruvate + Ammonia + NADH + H+ (R00396, EC 1.4.1.1). Catalysed by alanine dehydrogenase: ald (ACSSAF_05610).
L-Alanine <=> D-Alanine (R00401, EC 5.1.1.1). Catalysed by alanine racemase: alr (ACSSAF_04150).
2,3-Dihydroxytoluene <=> 2-Hydroxy-6-keto-2,4-heptadienoate. 2,3-Dihydroxytoluene + Oxygen <=> 2-Hydroxy-6-keto-2,4-heptadienoate (R04089, EC 1.13.11.2). Catalysed by catechol 2,3-dioxygenase: ACSSAF_08675.
Formate <=> CO2. Formate + NAD+ <=> H+ + CO2 + NADH (R00519, EC 1.17.1.9). Catalysed by formate dehydrogenase major subunit: fdhF (ACSSAF_03090).
D-Arginine <=> 5-Guanidino-2-oxopentanoate. D-Arginine + 2-Oxo acid <=> 5-Guanidino-2-oxopentanoate + D-Amino acid (R02924, EC 2.6.1.21). Catalysed by D-alanine transaminase: dat.
Indole <=> L-Tryptophan. L-Serine + Indole <=> L-Tryptophan + H2O (R00674, EC 4.2.1.20). Catalysed by tryptophan synthase alpha chain: trpA.
Pyridoxamine phosphate <=> Pyridoxamine. ATP + Pyridoxamine <=> ADP + Pyridoxamine phosphate (R02493, EC 2.7.1.35). Catalysed by pyridoxine kinase: thiD.
D-Glucono-1,5-lactone <=> beta-D-Glucose. beta-D-Glucose + NAD+ <=> D-Glucono-1,5-lactone + NADH + H+ (R01520, EC 1.1.1.47). Catalysed by glucose 1-dehydrogenase: ACSSAF_03330.
D-Glucono-1,5-lactone <=> beta-D-Glucose. beta-D-Glucose + NADP+ <=> D-Glucono-1,5-lactone + NADPH + H+ (R01521, EC 1.1.1.47). Catalysed by glucose 1-dehydrogenase: ACSSAF_03330.
D-Gluconic acid <=> 6-Phospho-D-gluconate. ATP + D-Gluconic acid <=> ADP + 6-Phospho-D-gluconate (R01737, EC 2.7.1.12). Catalysed by gluconokinase: gntK (ACSSAF_02225).
O-Phospho-L-serine <=> L-Cysteine. O-Phospho-L-serine + Hydrogen sulfide <=> L-Cysteine + Orthophosphate (R07274, EC 2.5.1.47). Catalysed by cysteine synthase: cysK.
7,8-Diaminononanoate <=> 8-Amino-7-(carboxyamino)nonanoate. 7,8-Diaminononanoate + CO2 <=> 8-Amino-7-(carboxyamino)nonanoate (R12933, EC 6.3.3.3). Catalysed by dethiobiotin synthetase: bioD.
(S)-Ureidoglycine <=> (S)-Ureidoglycolate. (S)-Ureidoglycine + H2O <=> (S)-Ureidoglycolate + Ammonia (R05554, EC 3.5.3.26). Catalysed by (S)-ureidoglycine aminohydrolase: allE (ACSSAF_12210).
Urea <=> HCO3-. Urea + 2 H2O <=> HCO3- + 2 Ammonia (R13420, EC 3.5.1.5). Catalysed by urease subunit alpha: ureC (ACSSAF_01525).
(S)-Ureidoglycolate <=> Oxalureate. (S)-Ureidoglycolate + NAD+ <=> Oxalureate + NADH + H+ (R02935, EC 1.1.1.350). Catalysed by ureidoglycolate dehydrogenase (NAD+): allD (ACSSAF_12200), allD (ACSSAF_12205).
(S)-Ureidoglycolate <=> Oxalureate. (S)-Ureidoglycolate + NADP+ <=> Oxalureate + NADPH + H+ (R02936, EC 1.1.1.154). Catalysed by ureidoglycolate dehydrogenase (NAD+): allD.
L-Ribulose 5-phosphate <=> L-Ribulose. ATP + L-Ribulose <=> ADP + L-Ribulose 5-phosphate (R02439, EC 2.7.1.16). Catalysed by L-ribulokinase: ACSSAF_11445.
5-Oxoproline <=> L-Glutamate. ATP + 5-Oxoproline + 2 H2O <=> ADP + Orthophosphate + L-Glutamate (R00251, EC 3.5.2.9). Catalysed by 5-oxoprolinase (ATP-hydrolysing) subunit A: pxpA (ACSSAF_06145).
Propanoate <=> Propanoyl-CoA. ATP + Propanoate + CoA <=> AMP + Diphosphate + Propanoyl-CoA (R00925, EC 6.2.1.1). Catalysed by acetyl-CoA synthetase: acsA, mbcS.
D-Tagatose 6-phosphate <=> D-Tagatose 1,6-bisphosphate. D-Tagatose 6-phosphate + ATP <=> D-Tagatose 1,6-bisphosphate + ADP (R03236, EC 2.7.1.11). Catalysed by 6-phosphofructokinase 1: pfkA.
D-Tagatose 6-phosphate <=> D-Tagatose 1,6-bisphosphate. CTP + D-Tagatose 6-phosphate <=> CDP + D-Tagatose 1,6-bisphosphate (R03237, EC 2.7.1.11). Catalysed by 6-phosphofructokinase 1: pfkA.
D-Tagatose 6-phosphate <=> D-Tagatose 1,6-bisphosphate. UTP + D-Tagatose 6-phosphate <=> UDP + D-Tagatose 1,6-bisphosphate (R03238, EC 2.7.1.11). Catalysed by 6-phosphofructokinase 1: pfkA.
D-Tagatose 6-phosphate <=> D-Tagatose 1,6-bisphosphate. ITP + D-Tagatose 6-phosphate <=> IDP + D-Tagatose 1,6-bisphosphate (R03239, EC 2.7.1.11). Catalysed by 6-phosphofructokinase 1: pfkA.
Glycerone <=> Glycerone phosphate. Phosphoenolpyruvate + Glycerone <=> Pyruvate + Glycerone phosphate (R01012, EC 2.7.1.121). Catalysed by phosphoenolpyruvate---glycerone phosphotransferase subunit DhaK: dhaK (ACSSAF_10935); phosphoenolpyruvate---glycerone phosphotransferase subunit DhaL: dhaL (ACSSAF_02730), dhaL (ACSSAF_10930); phosphoenolpyruvate---glycerone phosphotransferase subunit DhaM: dhaM (ACSSAF_10925).
D-Galactose <=> D-Tagatose (R13545, EC 5.3.1.4). Catalysed by L-arabinose isomerase: araA.
sn-Glycerol 3-phosphate <=> Glycerol. ATP + Glycerol <=> ADP + sn-Glycerol 3-phosphate (R00847, EC 2.7.1.30). Catalysed by glycerol kinase: glpK (ACSSAF_08065).
Diglucosyldiacylglycerol <=> Glycerophosphoglycoglycerolipid. Phosphatidylglycerol + Diglucosyldiacylglycerol <=> 1,2-Diacyl-sn-glycerol + Glycerophosphoglycoglycerolipid (R05081, EC 2.7.8.20). Catalysed by lipoteichoic acid synthase: ltaS (ACSSAF_10605).
alpha-Kojibiosyldiacylglycerol <=> Glycerophosphoglycoglycerolipid. Phosphatidylglycerol + alpha-Kojibiosyldiacylglycerol <=> 1,2-Diacyl-sn-glycerol + Glycerophosphoglycoglycerolipid (R10849, EC 2.7.8.20). Catalysed by lipoteichoic acid synthase: ltaS.
N-Acetyl-D-glucosamine 6-phosphate <=> D-Glucosamine 6-phosphate. N-Acetyl-D-glucosamine 6-phosphate + H2O <=> D-Glucosamine 6-phosphate + Acetate (R02059, EC 3.5.1.25). Catalysed by N-acetylglucosamine-6-phosphate deacetylase: nagA (ACSSAF_10675).
N-Acetyl-D-glucosamine 6-phosphate <=> N-Acetylmuramic acid 6-phosphate. (R)-Lactate + N-Acetyl-D-glucosamine 6-phosphate <=> N-Acetylmuramic acid 6-phosphate + H2O (R08555, EC 4.2.1.126). Catalysed by N-acetylmuramic acid 6-phosphate etherase: murQ (ACSSAF_03055).
CDP-diacylglycerol <=> Phosphatidylglycerophosphate. CDP-diacylglycerol + sn-Glycerol 3-phosphate <=> CMP + Phosphatidylglycerophosphate (R01801, EC 2.7.8.5). Catalysed by CDP-diacylglycerol---glycerol-3-phosphate 3-phosphatidyltransferase: pgsA (ACSSAF_08160).
Cardiolipin <=> Phosphatidylglycerol. 2 Phosphatidylglycerol <=> Cardiolipin + Glycerol (R07390, EC 2.7.8.-). Catalysed by cardiolipin synthase A/B: cls (ACSSAF_01220), cls (ACSSAF_04090).
D-Ornithine <=> 5-Amino-2-oxopentanoic acid. D-Ornithine + 2-Oxo acid <=> 5-Amino-2-oxopentanoic acid + D-Amino acid (R02459, EC 2.6.1.21). Catalysed by D-alanine transaminase: dat.
ITP <=> IDP. ATP + IDP <=> ADP + ITP (R00722, EC 2.7.4.6). Catalysed by nucleoside-diphosphate kinase: ndk.
D-Ribose <=> D-Ribose 5-phosphate. ATP + D-Ribose <=> ADP + D-Ribose 5-phosphate (R01051, EC 2.7.1.15). Catalysed by ribokinase: rbsK (ACSSAF_03830).
Acyl-[acyl-carrier protein] <=> trans-2,3-Dehydroacyl-[acyl-carrier protein]. Acyl-[acyl-carrier protein] + NADP+ <=> trans-2,3-Dehydroacyl-[acyl-carrier protein] + NADPH + H+ (R01404, EC 1.3.1.10). Catalysed by enoyl-[acyl-carrier protein] reductase I: fabI.
D-Xylose <=> D-Xylulose (R01432, EC 5.3.1.5). Catalysed by xylose isomerase: xylA.
O-Acetyl-L-homoserine <=> L-Homoserine. Acetyl-CoA + L-Homoserine <=> CoA + O-Acetyl-L-homoserine (R01776, EC 2.3.1.31). Catalysed by homoserine O-acetyltransferase/O-succinyltransferase: metX.
(S)-Lactaldehyde <=> (S)-Lactate. (S)-Lactaldehyde + NAD+ + H2O <=> (S)-Lactate + NADH + H+ (R01446, EC 1.2.1.22). Catalysed by lactaldehyde dehydrogenase / glycolaldehyde dehydrogenase: aldA.
Nicotinamide-beta-riboside <=> Nicotinamide. Nicotinamide-beta-riboside + Orthophosphate <=> Nicotinamide + alpha-D-Ribose 1-phosphate (R02294, EC 2.4.2.1). Catalysed by purine-nucleoside phosphorylase: deoD.
Nicotinamide D-ribonucleotide <=> NAD+. ATP + Nicotinamide D-ribonucleotide <=> Diphosphate + NAD+ (R00137, EC 2.7.7.18). Catalysed by nicotinate-nucleotide adenylyltransferase: nadD.
Deoxycytidine <=> Deoxyuridine. Deoxycytidine + H2O <=> Deoxyuridine + Ammonia (R02485, EC 3.5.4.5). Catalysed by cytidine deaminase: cdd.
Deoxyuridine <=> Uracil. Deoxyuridine + Orthophosphate <=> Uracil + 2-Deoxy-D-ribose 1-phosphate (R02484, EC 2.4.2.1). Catalysed by purine-nucleoside phosphorylase: deoD.
2-Deoxy-D-ribose 1-phosphate <=> 2-Deoxy-D-ribose 5-phosphate (R02749, EC 5.4.2.7). Catalysed by phosphopentomutase: deoB.
2-Deoxy-D-ribose 5-phosphate <=> D-Glyceraldehyde 3-phosphate. 2-Deoxy-D-ribose 5-phosphate <=> D-Glyceraldehyde 3-phosphate + Acetaldehyde (R01066, EC 4.1.2.4). Catalysed by deoxyribose-phosphate aldolase: deoC (ACSSAF_03845).
2-Deoxy-D-ribose 5-phosphate <=> Deoxyribose. 2-Deoxy-D-ribose 5-phosphate + ADP <=> Deoxyribose + ATP (R02750, EC 2.7.1.15). Catalysed by ribokinase: rbsK.
3-Oxoacyl-[acyl-carrier protein] <=> (3R)-3-Hydroxyacyl-[acyl-carrier protein]. (3R)-3-Hydroxyacyl-[acyl-carrier protein] + NADP+ <=> 3-Oxoacyl-[acyl-carrier protein] + NADPH + H+ (R02767, EC 1.1.1.100). Catalysed by 3-oxoacyl-[acyl-carrier protein] reductase: fabG.
UDP-N-acetylmuramoyl-L-alanine <=> UDP-N-acetylmuramoyl-L-alanyl-D-glutamate. ATP + UDP-N-acetylmuramoyl-L-alanine + D-Glutamate <=> ADP + Orthophosphate + UDP-N-acetylmuramoyl-L-alanyl-D-glutamate (R02783, EC 6.3.2.9). Catalysed by UDP-N-acetylmuramoylalanine--D-glutamate ligase: murD (ACSSAF_08730).
UDP-N-acetylmuramoyl-L-alanyl-gamma-D-glutamyl-L-lysine <=> UDPMurNAc(oyl-L-Ala-D-gamma-Glu-L-Lys-D-Ala-D-Ala). ATP + UDP-N-acetylmuramoyl-L-alanyl-gamma-D-glutamyl-L-lysine + D-Alanyl-D-alanine <=> ADP + Orthophosphate + UDPMurNAc(oyl-L-Ala-D-gamma-Glu-L-Lys-D-Ala-D-Ala) (R04573, EC 6.3.2.10). Catalysed by UDP-N-acetylmuramoyl-tripeptide--D-alanyl-D-alanine ligase: ACSSAF_04120.
UDPMurNAc(oyl-L-Ala-D-gamma-Glu-L-Lys-D-Ala-D-Ala) <=> MurAc(oyl-L-Ala-D-gamma-Glu-L-Lys-D-Ala-D-Ala)-diphospho-undecaprenol. UDPMurNAc(oyl-L-Ala-D-gamma-Glu-L-Lys-D-Ala-D-Ala) + di-trans,poly-cis-Undecaprenyl phosphate <=> UMP + MurAc(oyl-L-Ala-D-gamma-Glu-L-Lys-D-Ala-D-Ala)-diphospho-undecaprenol (R05629, EC 2.7.8.13). Catalysed by phospho-N-acetylmuramoyl-pentapeptide-transferase: mraY.
Pantetheine <=> Pantetheine 4'-phosphate. ATP + Pantetheine <=> ADP + Pantetheine 4'-phosphate (R02971, EC 2.7.1.33). Catalysed by type I pantothenate kinase: coaA; type II pantothenate kinase: coaW.
3-Mercaptolactate <=> Mercaptopyruvate. 3-Mercaptolactate + NAD+ <=> Mercaptopyruvate + NADH + H+ (R03104, EC 1.1.1.27). Catalysed by L-lactate dehydrogenase: ACSSAF_01440.
Carbamate <=> Carbamoyl phosphate. ATP + Carbamate <=> ADP + Carbamoyl phosphate (R01395, EC 6.3.5.5). Catalysed by carbamoyl-phosphate synthase large subunit: carB.
D-Allose 6-phosphate <=> D-Allulose 6-phosphate (R09030, EC 5.3.1.6). Catalysed by ribose 5-phosphate isomerase B: rpiB.
Glutaminyl-tRNA <=> L-Glutamyl-tRNA(Gln). Glutaminyl-tRNA + L-Glutamate + Orthophosphate + ADP <=> L-Glutamyl-tRNA(Gln) + L-Glutamine + ATP + H2O (R03905, EC 6.3.5.7). Catalysed by aspartyl-tRNA(Asn)/glutamyl-tRNA(Gln) amidotransferase subunit B: gatB (ACSSAF_04600); aspartyl-tRNA(Asn)/glutamyl-tRNA(Gln) amidotransferase subunit C: gatC (ACSSAF_04590).
L-Glutamyl-tRNA(Gln) <=> L-Glutamate. ATP + L-Glutamate + tRNA(Gln) <=> AMP + Diphosphate + L-Glutamyl-tRNA(Gln) (R03651, EC 6.1.1.24). Catalysed by nondiscriminating glutamyl-tRNA synthetase: gltX.
L-Selenocystathionine <=> Selenohomocysteine. L-Selenocystathionine + H2O <=> Selenohomocysteine + Ammonia + Pyruvate (R04941, EC 4.4.1.13). Catalysed by cysteine-S-conjugate beta-lyase: metC.
Selenohomocysteine <=> L-Selenomethionine. Selenohomocysteine + 5-Methyltetrahydropteroyltri-L-glutamate <=> L-Selenomethionine + Tetrahydropteroyltri-L-glutamate (R09365, EC 2.1.1.14). Catalysed by 5-methyltetrahydropteroyltriglutamate--homocysteine methyltransferase: metE.
D-Urobilinogen <=> Bilirubin beta-diglucuronide. Bilirubin beta-diglucuronide + 2 H2O + 3 Reduced acceptor <=> D-Urobilinogen + 2 D-Glucuronate + 3 Acceptor (R04979, EC 3.2.1.31). Catalysed by beta-glucuronidase: uidA.
4-Chlorocatechol <=> 5-Chloro-2-hydroxymuconic semialdehyde. 4-Chlorocatechol + Oxygen <=> 5-Chloro-2-hydroxymuconic semialdehyde (R05406, EC 1.13.11.2). Catalysed by catechol 2,3-dioxygenase: ACSSAF_08675.
D-Sorbitol <=> Sorbitol 6-phosphate. Protein N(pi)-phospho-L-histidine + D-Sorbitol <=> Protein histidine + Sorbitol 6-phosphate (R05820, EC 2.7.1.198). Catalysed by glucitol/sorbitol PTS system EIIB component: srlE (ACSSAF_12860); glucitol/sorbitol PTS system EIIC component: srlA (ACSSAF_12865).
Acyl-[acyl-carrier protein] <=> Acyl phosphate. Acyl-[acyl-carrier protein] + Orthophosphate <=> Acyl phosphate + Acyl-carrier protein (R12240, EC 2.3.1.274). Catalysed by phosphate acyltransferase: plsX (ACSSAF_08450).
Acyl-[acyl-carrier protein] + Malonyl-[acyl-carrier protein] <=> 3-Oxoacyl-[acyl-carrier protein] + CO2 + Acyl-carrier protein (R02768, EC 2.3.1.179). Catalysed by 3-oxoacyl-[acyl-carrier-protein] synthase II: fabF, ACSSAF_13120.

[Other genes on the map]
atpB (ACSSAF_03990): F-type H+-transporting ATPase subunit a [K02108]
atpE (ACSSAF_03995): F-type H+-transporting ATPase subunit c [K02110]
atpA (ACSSAF_04010): F-type H+/Na+-transporting ATPase subunit alpha [K02111; EC 7.1.2.2, 7.2.2.1]
atpD (ACSSAF_04020): F-type H+/Na+-transporting ATPase subunit beta [K02112; EC 7.1.2.2, 7.2.2.1]
atpG (ACSSAF_04015): F-type H+-transporting ATPase subunit gamma [K02115]
sgtB (ACSSAF_04720): monofunctional glycosyltransferase [K04478; EC 2.4.99.28]
pbp4 (ACSSAF_10970): serine-type D-Ala-D-Ala carboxypeptidase (penicillin-binding protein 5/6) [K07258; EC 3.4.16.4]
ACSSAF_05490: transglycosylase domain-containing protein [K12551; EC 2.4.99.28]
ACSSAF_06380: peptidoglycan D,D-transpeptidase FtsI family protein [K12553; EC 3.4.-.-]

[Modules complete in this genome]
Valine/isoleucine biosynthesis, pyruvate => valine / 2-oxobutanoate => isoleucine (M00019)
Cysteine biosynthesis, serine => cysteine (M00021)
Shikimate pathway, phosphoenolpyruvate + erythrose-4P => chorismate (M00022)
Tryptophan biosynthesis, chorismate => tryptophan (M00023)
Riboflavin biosynthesis, plants and bacteria, GTP => riboflavin/FMN/FAD (M00125)
De novo purine biosynthesis, PRPP + glutamine => IMP (M00048)
Adenine ribonucleotide biosynthesis, IMP => ADP,ATP (M00049)
Deoxyribonucleotide biosynthesis, ADP/GDP/CDP/UDP => dATP/dGTP/dCTP/dUTP (M00053)
Formaldehyde assimilation, ribulose monophosphate pathway (M00345)
Histidine degradation, histidine => N-formiminoglutamate => glutamate (M00045)
Citrate cycle, first carbon oxidation, oxaloacetate => 2-oxoglutarate (M00010)
Citrate cycle, second carbon oxidation, 2-oxoglutarate => oxaloacetate (M00011)
Glycolysis, core module involving three-carbon compounds (M00002)
Gluconeogenesis, oxaloacetate => fructose-6P (M00003)
Pentose phosphate pathway, oxidative phase, glucose-6P => ribulose-5P (M00006)
Glycolysis (Embden-Meyerhof pathway), glucose => pyruvate (M00001)
Menaquinone biosynthesis, chorismate (+ polyprenyl-PP) => menaquinol (M00116)
Pantothenate biosynthesis, valine/L-aspartate => pantothenate (M00119)
Pentose phosphate pathway, non-oxidative phase, fructose-6P => ribose-5P (M00007)
Coenzyme A biosynthesis, pantothenate => CoA (M00120)
Biotin biosynthesis, pimeloyl-ACP/CoA => biotin (M00123)
Assimilatory sulfate reduction, sulfate => H2S (M00176)
UDP-Glc biosynthesis, Glc => UDP-Glc (M00549)
Betaine biosynthesis, choline => betaine (M00555)
Galactose degradation, Leloir pathway, galactose => alpha-D-glucose-1P (M00632)
Cytochrome aa3-600 menaquinol oxidase (M00416)
Isoleucine biosynthesis, threonine => 2-oxobutanoate => isoleucine (M00570)
F-type ATPase, prokaryotes and chloroplasts (M00157)
Biotin biosynthesis, BioW pathway, pimelate => pimeloyl-CoA => biotin (M00577)
Phosphate acetyltransferase-acetate kinase pathway, acetyl-CoA => acetate (M00579)
Pentose phosphate pathway, archaea, fructose-6P => ribose-5P (M00580)
Leucine biosynthesis, 2-oxoisovalerate => 2-oxoisocaproate (M00432)
Fatty acid biosynthesis, elongation (M00083)
Staphyloferrin A biosynthesis, L-ornithine => staphyloferrin A (M00876)
Lipoic acid biosynthesis, animals and bacteria, octanoyl-ACP => dihydrolipoyl-H => dihydrolipoyl-E2 (M00883)
Proline metabolism (M00972)
UDP-GlcNAc biosynthesis, prokaryotes, Fru-6P => UDP-GlcNAc (M00909)
Pyridoxal phosphate biosynthesis, R5P + glyceraldehyde-3P + glutamine => pyridoxal-P (M00916)
Thiamine salvage pathway, HMP/HET => TMP (M00899)
UDP-MurNAc biosynthesis, Fru-6P => UDP-MurNAc (M00995)
PreQ1 biosynthesis, GTP => 7-Aminomethyl-7-deazaguanine (M00988)
Staphyloxanthin biosynthesis, bacteria, farnesyl-PP => staphyloxanthin (M01038)
